AGORA2 Escherichia coli O104 H4 str GOS1: Phenylpropanoid biosynthesis
Organism: Escherichia coli O104 H4 str GOS1
4 reactions and 2 genes.

1. Coniferyl aldehyde:NADP oxidoreductase (CALDHOR)
   Coniferaldehyde + H2O + NADP+ ⇌ Ferulate + 2 H+ + NADPH  (cytosol)
   Genes: WP_000173200.1 or IQ3_RS0116920

2. Coniferyl aldehyde:NAD oxidoreductase (CALDOR)
   Coniferaldehyde + H2O + NAD+ ⇌ Ferulate + 2 H+ + NADH  (cytosol)
   Genes: IQ3_RS0116920 or WP_000173200.1

3. sinapoyl aldehyde:NADP oxidoreductase (SALDOR)
   H2O + NADP+ + Sinapaldehyde ⇌ 2 H+ + NADPH + Sinapate  (cytosol)
   Genes: IQ3_RS0116920 or WP_000173200.1

4. sinapoyl aldehyde:NAD oxidoreductase (SPLALDOR)
   H2O + NAD+ + Sinapaldehyde ⇌ 2 H+ + NADH + Sinapate  (cytosol)
   Genes: IQ3_RS0116920 or WP_000173200.1

Genes: WP_000173200.1, IQ3_RS0116920